Path2Models BMID000000141056: Terpenoid backbone biosynthesis
Organism: Xylella fastidiosa (strain Temecula1 / ATCC 700964)
15 reactions and 22 genes.
The model assigns no subsystems; reactions are grouped by the KEGG pathway of their KEGG reaction, so a group may be only a fragment of its pathway. Arrows are two-way because the pipeline did not curate directions.

reaction | equation | compartment | EC | gene rule | PMID
MNXR1819_i: 1-Deoxy-D-xylulose-5-phosphate pyruvate-lyase (carboxylating) | H(+) + pyruvate + D-glyceraldehyde 3-phosphate <=> CO(2) + 1-deoxy-D-xylulose 5-phosphate(2-) | intracellular | 2.2.1.7 | PD1293 or MetaCyc_GIX4_1293_MONOMER | -
MNXR1818_i: 1-Deoxy-D-xylulose-5-phosphate isomeroreductase | H(+) + NADPH + 1-deoxy-D-xylulose 5-phosphate(2-) <=> 2-C-methyl-D-erythritol 4-phosphate(2-) + NADP(+) | intracellular | 1.1.1.267 | PD0328 or MetaCyc_GIX4_328_MONOMER | -
MNXR3483_i: CTP: 2-C-Methyl-D-erythritol 4-phosphate cytidylyltransferase | H(+) + diphosphate(3-) + 4-CDP-2-C-methyl-D-erythritol(2-) <=> H(+) + 2-C-methyl-D-erythritol 4-phosphate(2-) + CTP(3-) | intracellular | 2.7.7.60 | PD0545 or MetaCyc_GIX4_545_MONOMER | -
MNXR57608_i: dimethyallyl diphosphate:NADP+ oxidoreductase | Dimethylallyl diphosphate + H2O + NADP(+) <=> H(+) + NADPH + 1-hydroxy-2-methyl-2-(E)-butenyl 4-diphosphate | intracellular | 1.17.1.2 | PD1435 or MetaCyc_GIX4_1435_MONOMER | -
MNXR57061_i: (E)-4-hydroxy-3-methylbut-2-en-1-yl-diphosphate:oxidized ferredoxin oxidoreductase (hydrating) | H(+) + 2-C-methyl-D-erythritol 2,4-cyclic diphosphate(2-) + 2 reduced ferredoxin <=> 2 oxidized ferredoxin + H2O + 1-hydroxy-2-methyl-2-(E)-butenyl 4-diphosphate | intracellular | 1.17.7.1 | PD1956 or MetaCyc_GIX4_1956_MONOMER | -
MNXR55241_i: R08210 | Dimethylallyl diphosphate + H2O + NAD(+) <=> H(+) + NADH(2-) + 1-hydroxy-2-methyl-2-(E)-butenyl 4-diphosphate | intracellular | 1.17.1.2 | PD1435 | -
MNXR57060_i: isopentenyl-diphosphate:NAD(P)+ oxidoreductase | H2O + NADP(+) + Isopentenyl diphosphate <=> H(+) + NADPH + 1-hydroxy-2-methyl-2-(E)-butenyl 4-diphosphate | intracellular | 1.17.1.2 | PD1435 or MetaCyc_GIX4_1435_MONOMER | -
MNXR55660_i: isopentenyl-diphosphate:NAD+ oxidoreductase | H2O + NAD(+) + Isopentenyl diphosphate <=> H(+) + NADH(2-) + 1-hydroxy-2-methyl-2-(E)-butenyl 4-diphosphate | intracellular | 1.17.1.2 | PD1435 | -
MNXR1102_i: ATP:4-(Cytidine 5'-diphospho)-2-C-methyl-D-erythritol 2-phosphotransferase | H(+) + 4-CDP-2-C-methyl-D-erythritol 2-phosphate + ADP <=> 4-CDP-2-C-methyl-D-erythritol(2-) + ATP | intracellular | 2.7.1.148 | PD2018 or MetaCyc_GIX4_2018_MONOMER | -
MNXR3474_i: 2-Phospho-4-(cytidine 5'-diphospho)-2-C-methyl-D-erythritol CMP-lyase (cyclizing) | 4-CDP-2-C-methyl-D-erythritol 2-phosphate <=> 2-C-methyl-D-erythritol 2,4-cyclic diphosphate(2-) + CMP | intracellular | 4.6.1.12 | PD0546 or MetaCyc_GIX4_546_MONOMER | -
MNXR55657_i: Isopentenyl-diphosphate delta3-delta2-isomerase | Dimethylallyl diphosphate <=> Isopentenyl diphosphate | intracellular | 5.3.3.2 | - | -
MNXR55238_i: GPPSYN-RXN | Dimethylallyl diphosphate + Isopentenyl diphosphate <=> Geranyl diphosphate + diphosphate(3-) | intracellular | 2.5.1.1, 2.5.1.10, 2.5.1.29 | PD1512 or MetaCyc_GIX4_1512_MONOMER | -
MNXR55607_i: Geranyl-diphosphate:isopentenyl-diphosphate geranyltrans-transferase | Geranyl diphosphate + Isopentenyl diphosphate <=> diphosphate(3-) + Farnesyl diphosphate | intracellular | 2.5.1.1, 2.5.1.10, 2.5.1.29 | PD1512 or MetaCyc_GIX4_1512_MONOMER | -
MNXR55990_i: (2E,6E)-farnesyl-diphosphate:isopentenyl-diphosphate cistransferase (adding 8 isopentenyl units) | Farnesyl diphosphate + 8 Isopentenyl diphosphate <=> 8 diphosphate(3-) + Undecaprenyl diphosphate | intracellular | 2.5.1.31 | PD0330 or MetaCyc_GIX4_320_MONOMER or MetaCyc_GIX4_330_MONOMER or MetaCyc_GIX4_1311_MONOMER | -
MNXR55805_i: (2E,6E)-farnesyl-diphosphate:isopentenyl-diphosphate farnesyltranstransferase (adding 5 isopentenyl units) | Farnesyl diphosphate + 5 Isopentenyl diphosphate <=> 5 diphosphate(3-) + all-trans-Octaprenyl diphosphate | intracellular | 2.5.1.90 | PD0625 or MetaCyc_GIX4_625_MONOMER | -

Genes: PD1293, MetaCyc_GIX4_1293_MONOMER, PD0328, MetaCyc_GIX4_328_MONOMER, PD0545, MetaCyc_GIX4_545_MONOMER, PD2018, MetaCyc_GIX4_2018_MONOMER, PD0546, MetaCyc_GIX4_546_MONOMER, PD1956, MetaCyc_GIX4_1956_MONOMER, PD1435, MetaCyc_GIX4_1435_MONOMER, PD1512, MetaCyc_GIX4_1512_MONOMER, PD0330, MetaCyc_GIX4_320_MONOMER, MetaCyc_GIX4_330_MONOMER, MetaCyc_GIX4_1311_MONOMER, PD0625, MetaCyc_GIX4_625_MONOMER